Cardiolipin Biosynthesis CL(i-12:0/a-15:0/19:0/i-24:0) (SMP0414942)

Organism: Mus musculus
Category: Metabolite Pathway / Metabolic

Summary
Cardiolipin (CL) is an important component of the inner mitochondrial membrane where it constitutes about 20% of the total lipid composition. It is essential for the optimal function of numerous enzymes that are involved in mitochondrial energy metabolism (Wikipedia). Cardiolipin biosynthesis occurs mainly in the mitochondria, but there also exists an alternative synthesis route for CDP-diacylglycerol that takes place in the endoplasmic reticulum. This second route may supplement this pathway. All membrane-localized enzymes are coloured dark green in the image. First, dihydroxyacetone phosphate (or glycerone phosphate) from glycolysis is used by the cytosolic enzyme glycerol-3-phosphate dehydrogenase [NAD(+)] to synthesize sn-glycerol 3-phosphate. Second, the mitochondrial outer membrane enzyme glycerol-3-phosphate acyltransferase esterifies an acyl-group to the sn-1 position of sn-glycerol 3-phosphate to form 1-acyl-sn-glycerol 3-phosphate (lysophosphatidic acid or LPA). Third, the enzyme 1-acyl-sn-glycerol-3-phosphate acyltransferase converts LPA into phosphatidic acid (PA or 1,2-diacyl-sn-glycerol 3-phosphate) by esterifying an acyl-group to the sn-2 position of the glycerol backbone. PA is then transferred to the inner mitochondrial membrane to continue cardiolipin synthesis. Fourth, magnesium-dependent phosphatidate cytidylyltransferase catalyzes the conversion of PA into CDP-diacylglycerol. Fifth, CDP-diacylglycerol--glycerol-3-phosphate 3-phosphatidyltransferase synthesizes phosphatidylglycerophosphate (PGP). Sixth, phosphatidylglycerophosphatase and protein-tyrosine phosphatase dephosphorylates PGP to form phosphatidylglycerol (PG). Last, cardiolipin synthase catalyzes the synthesis of cardiolipin by transferring a phosphatidyl group from a second CDP-diacylglycerol to PG. It requires a divalent metal cation cofactor.

References
PMID 3027100, PMID 3755721, PMID 3015943, PMID 1721057, PMID 16682971, PMID 16141072